# D-Amino acid metabolism - Bacillus sp. FCW2
KEGG pathway bafc00470
Organism: Bacillus sp. FCW2 (Prokaryotes > Bacteria > Bacilli > Bacillus)
Genes are placed on KEGG's reference pathway by orthology. The organism may not use every step.
Only part of this genome's gene assignments is listed here.
Class: Metabolism > Metabolism of other amino acids

[Reactions]
- D-Ornithine <=> 5-Amino-2-oxopentanoic acid. D-Ornithine + 2-Oxo acid <=> 5-Amino-2-oxopentanoic acid + D-Amino acid (R02459, EC 2.6.1.21). Catalysed by D-alanine transaminase: dat (K3G25_00510).
- D-Arginine <=> 5-Guanidino-2-oxopentanoate. D-Arginine + 2-Oxo acid <=> 5-Guanidino-2-oxopentanoate + D-Amino acid (R02924, EC 2.6.1.21). Catalysed by D-alanine transaminase: dat.
- L-Alanine <=> D-Alanine (R00401, EC 5.1.1.1). Catalysed by alanine racemase: alr (K3G25_06190), alr (K3G25_18165).
- D-Alanine <=> Pyruvate. D-Alanine + 2-Oxoglutarate <=> Pyruvate + D-Glutamate (R01148, EC 2.6.1.21). Catalysed by D-alanine transaminase: dat.
- D-Alanine <=> Pyruvate. D-Amino acid + Pyruvate <=> 2-Oxo acid + D-Alanine (R01344, EC 2.6.1.21). Catalysed by D-alanine transaminase: dat.
- D-Alanine => O-D-Alanyl-poly(ribitol phosphate). ATP + D-Alanine + Poly(ribitol phosphate) <=> AMP + Diphosphate + O-D-Alanyl-poly(ribitol phosphate) (R02718, EC 6.1.1.13). Catalysed by D-alanine--poly(phosphoribitol) ligase subunit 1: dltA (K3G25_11625); D-alanine--poly(phosphoribitol) ligase subunit 2: dltC (K3G25_11615).
- D-Glutamine => D-Glutamate. D-Glutamine + H2O <=> D-Glutamate + Ammonia (R01579, EC 3.5.1.2). Catalysed by phosphoribosylformylglycinamidine synthase subunit PurQ / glutaminase: purQ (K3G25_15875).
- D-Glutamate => UDP-N-acetylmuramoyl-L-alanyl-D-glutamate. ATP + UDP-N-acetylmuramoyl-L-alanine + D-Glutamate <=> ADP + Orthophosphate + UDP-N-acetylmuramoyl-L-alanyl-D-glutamate (R02783, EC 6.3.2.9). Catalysed by UDP-N-acetylmuramoylalanine--D-glutamate ligase: murD (K3G25_10215).
- L-Glutamate <=> D-Glutamate (R00260, EC 5.1.1.3). Catalysed by glutamate racemase: racE (K3G25_04655).
- D-Serine <=> Pyruvate. D-Serine <=> Pyruvate + Ammonia (R00221, EC 4.3.1.18). Catalysed by D-serine dehydratase: dsdA (K3G25_06515).
- D-Phenylalanine <=> Phenylpyruvate. D-Phenylalanine + 2-Oxoglutarate <=> Phenylpyruvate + D-Glutamate (R01582, EC 2.6.1.21). Catalysed by D-alanine transaminase: dat.
- LL-2,6-Diaminoheptanedioate <=> meso-2,6-Diaminoheptanedioate (R02735, EC 5.1.1.7). Catalysed by diaminopimelate epimerase: dapF (K3G25_14075).
- meso-2,6-Diaminoheptanedioate => L-Lysine. meso-2,6-Diaminoheptanedioate <=> L-Lysine + CO2 (R00451, EC 4.1.1.20). Catalysed by diaminopimelate decarboxylase: lysA (K3G25_06730).
- D-Lysine => 6-Amino-2-oxohexanoate. D-Lysine + 2-Oxo acid <=> 6-Amino-2-oxohexanoate + D-Amino acid (R02851, EC 2.6.1.21). Catalysed by D-alanine transaminase: dat.
